AGORA2 Streptococcus agalactiae BSU165: Histidine metabolism
Organism: Streptococcus agalactiae BSU165
12 reactions and 6 genes.

- ATP + 5-Phospho-alpha-D-ribose 1-diphosphate -> Diphosphate + 1-(5-Phosphoribosyl)-ATP in the cytosol. ATP phosphoribosyltransferase (EC 2.4.2.17), no gene assigned.
- H2O + 1-(5-Phosphoribosyl)-ATP -> H+ + Diphosphate + 1-(5-Phosphoribosyl)-AMP in the cytosol. phosphoribosyl-ATP pyrophosphatase (EC 3.6.1.31), no gene assigned.
- H2O + 1-(5-Phosphoribosyl)-AMP -> 1-(5-Phosphoribosyl)-5-[(5-phosphoribosylamino)methylideneamino]imidazole-4-carboxamide in the cytosol. phosphoribosyl-AMP cyclohydrolase (EC 3.5.4.19), no gene assigned.
- 1-(5-Phosphoribosyl)-5-[(5-phosphoribosylamino)methylideneamino]imidazole-4-carboxamide <-> 5-[(5-phospho-1-deoxyribulos-1-ylamino)methylideneamino]-1-(5-phosphoribosyl)imidazole-4-carboxamide in the cytosol. 1-(5-phosphoribosyl)-5-[(5-phosphoribosylamino)methylideneamino)imidazole-4-carboxamide isomerase (EC 5.3.1.16), no gene assigned.
- L-glutamine + 5-[(5-phospho-1-deoxyribulos-1-ylamino)methylideneamino]-1-(5-phosphoribosyl)imidazole-4-carboxamide -> 5-Amino-1-(5-Phospho-D-ribosyl)imidazole-4-carboxamide + D-erythro-1-(Imidazol-4-yl)glycerol 3-phosphate + L-glutamate + H+ in the cytosol. Imidazole-glycerol-3-phosphate synthase (EC 2.4.2.-), no gene assigned.
- D-erythro-1-(Imidazol-4-yl)glycerol 3-phosphate -> H2O + 3-(Imidazol-4-yl)-2-oxopropyl phosphate in the cytosol. imidazoleglycerol-phosphate dehydratase (EC 4.2.1.19), no gene assigned.
- 2-Oxoglutarate + L-Histidinol phosphate <-> L-glutamate + 3-(Imidazol-4-yl)-2-oxopropyl phosphate in the cytosol. Histidinol-phosphate aminotransferase (EC 2.6.1.9), no gene assigned.
- N-Formimidoyl-L-glutamate + H2O + H+ -> Formamide + L-glutamate in the cytosol. formimidoylglutamase (EC 3.5.3.8), encoded by SAG0106_RS115970.
- H2O + L-Histidinol phosphate -> L-Histidinol + phosphate in the cytosol. histidinol-phosphatase (EC 3.1.3.15), encoded by 1154831.3.275_11.peg or 1154831.3.276_11.peg.
- H2O + L-Histidinol + 2 NAD+ -> 3 H+ + L-histidine + 2 NADH in the cytosol. histidinol dehydrogenase (EC 1.1.1.23), no gene assigned.
- H+ + L-histidine -> CO2 + Histamine in the cytosol. Histidine Decarboxylase (EC 4.1.1.22, 4.1.1.28), encoded by SAG0106_RS118015 or WP_000019267.1.
- H2O + N-Formyl-L-aspartate <-> L-aspartate + Formate in the cytosol. N-Formyl-L-aspartate amidohydrolase, encoded by SAG0106_RS119925.